ATP-driven transport in an organism or community that the file does not name
Subsystem of GCF_027691005.1 (pascalaldo/bigg_models_data), a genome-scale metabolic model of an organism or community that the file does not name. It holds 13 reactions and 21 genes.
The model file names no subsystems; reactions are grouped by the subsystem or pathway that their identifiers have in BiGG, VMH, KEGG or MetaCyc, so a group may be only a fragment of its pathway.

1. L-arginine transport via ABC system (ARGabc), EC 3.6.3.21
   L-Arginine [extracellular space] + ATP [cytosol] + H2O [cytosol] -> ADP [cytosol] + L-Arginine [cytosol] + H+ [cytosol] + Phosphate [cytosol]
   Genes: CLOINNGCF_027691005_00535 or CLOINNGCF_027691005_00540 or CLOINNGCF_027691005_10945 or (CLOINNGCF_027691005_02065 and CLOINNGCF_027691005_02070 and CLOINNGCF_027691005_02075)

2. L-asparagine transport via ABC system (ASNabc)
   L-Asparagine [extracellular space] + ATP [cytosol] + H2O [cytosol] -> ADP [cytosol] + L-Asparagine [cytosol] + H+ [cytosol] + Phosphate [cytosol]
   Genes: CLOINNGCF_027691005_00535 or CLOINNGCF_027691005_00540 or CLOINNGCF_027691005_10945

3. Glycine transport via ABC system (GLYabc)
   ATP [cytosol] + Glycine [extracellular space] + H2O [cytosol] -> ADP [cytosol] + Glycine [cytosol] + H+ [cytosol] + Phosphate [cytosol]
   Genes: CLOINNGCF_027691005_00535 or CLOINNGCF_027691005_00540 or CLOINNGCF_027691005_10945

4. L-lysine transport via ABC system (LYSabc), EC 3.6.3.21
   ATP [cytosol] + H2O [cytosol] + L-Lysine [extracellular space] -> ADP [cytosol] + H+ [cytosol] + L-Lysine [cytosol] + Phosphate [cytosol]
   Genes: CLOINNGCF_027691005_00535 or CLOINNGCF_027691005_00540 or CLOINNGCF_027691005_10945

5. NAabc
   ATP [cytosol] + H2O [cytosol] + Sodium [extracellular space] -> ADP [cytosol] + H+ [cytosol] + Sodium [cytosol] + Phosphate [cytosol]
   Genes: CLOINNGCF_027691005_02300 or CLOINNGCF_027691005_06425 or CLOINNGCF_027691005_11430

6. NO3abc
   ATP [cytosol] + H2O [cytosol] + Nitrate [extracellular space] -> ADP [cytosol] + H+ [cytosol] + Nitrate [cytosol] + Phosphate [cytosol]
   Genes: CLOINNGCF_027691005_01920 or CLOINNGCF_027691005_15520 or (CLOINNGCF_027691005_18170 and CLOINNGCF_027691005_18175 and CLOINNGCF_027691005_18180)

7. PHEabc
   ATP [cytosol] + H2O [cytosol] + L-Phenylalanine [extracellular space] -> ADP [cytosol] + H+ [cytosol] + L-Phenylalanine [cytosol] + Phosphate [cytosol]
   Genes: CLOINNGCF_027691005_00535 or CLOINNGCF_027691005_00540 or CLOINNGCF_027691005_10945

8. PPATabc
   ATP [cytosol] + H2O [cytosol] + Phosphonate [extracellular space] -> ADP [cytosol] + H+ [cytosol] + Phosphate [cytosol] + Phosphonate [cytosol]
   Genes: CLOINNGCF_027691005_11620 or CLOINNGCF_027691005_11635

9. Raffinose transport via ABC system (import) (RAFFabc)
   ATP [cytosol] + H2O [cytosol] + Raffinose [extracellular space] -> ADP [cytosol] + H+ [cytosol] + Phosphate [cytosol] + Raffinose [cytosol]

10. L-serine transport via ABC system (SERabc)
   ATP [cytosol] + H2O [cytosol] + L-Serine [extracellular space] -> ADP [cytosol] + H+ [cytosol] + Phosphate [cytosol] + L-Serine [cytosol]
   Genes: CLOINNGCF_027691005_00535 or CLOINNGCF_027691005_00540 or CLOINNGCF_027691005_10945

11. L-threonine transport via ABC system (THRabc)
   ATP [cytosol] + H2O [cytosol] + L-Threonine [extracellular space] -> ADP [cytosol] + H+ [cytosol] + Phosphate [cytosol] + L-Threonine [cytosol]
   Genes: CLOINNGCF_027691005_00535 or CLOINNGCF_027691005_00540 or CLOINNGCF_027691005_10945 or (CLOINNGCF_027691005_03370 and CLOINNGCF_027691005_03375 and CLOINNGCF_027691005_03380 and CLOINNGCF_027691005_03385 and CLOINNGCF_027691005_03390)

12. TRPabc
   ATP [cytosol] + H2O [cytosol] + L-Tryptophan [extracellular space] -> ADP [cytosol] + H+ [cytosol] + Phosphate [cytosol] + L-Tryptophan [cytosol]
   Genes: CLOINNGCF_027691005_00535 or CLOINNGCF_027691005_00540 or CLOINNGCF_027691005_10945

13. TYRabc
   ATP [cytosol] + H2O [cytosol] + L-Tyrosine [extracellular space] -> ADP [cytosol] + H+ [cytosol] + Phosphate [cytosol] + L-Tyrosine [cytosol]
   Genes: CLOINNGCF_027691005_00535 or CLOINNGCF_027691005_00540 or CLOINNGCF_027691005_10945

Genes: CLOINNGCF_027691005_00535, CLOINNGCF_027691005_00540, CLOINNGCF_027691005_10945, CLOINNGCF_027691005_02065, CLOINNGCF_027691005_02070, CLOINNGCF_027691005_02075, CLOINNGCF_027691005_02300, CLOINNGCF_027691005_06425, CLOINNGCF_027691005_11430, CLOINNGCF_027691005_01920, CLOINNGCF_027691005_15520, CLOINNGCF_027691005_18170, CLOINNGCF_027691005_18175, CLOINNGCF_027691005_18180, CLOINNGCF_027691005_11620, CLOINNGCF_027691005_11635, CLOINNGCF_027691005_03370, CLOINNGCF_027691005_03375, CLOINNGCF_027691005_03380, CLOINNGCF_027691005_03385, CLOINNGCF_027691005_03390